Pathway: Fatty acid metabolism - Micromonas pusilla
KEGG pathway mpp01212
Organism: Micromonas pusilla (Eukaryotes > Plants > Green algae > Mamiellophyceae)
Projected from a reference pathway through KEGG orthologs, so not all of it need apply to this organism.
Class: Pathway map

Fatty acid biosynthesis, elongation (module M00083, complete in this genome):
1) Acetyl-[acyl-carrier protein] + Malonyl-[acyl-carrier protein] => Acetoacetyl-[acp]. Acetyl-[acyl-carrier protein] + Malonyl-[acyl-carrier protein] <=> Acetoacetyl-[acp] + CO2 + Acyl-carrier protein (R04355, EC 2.3.1.179). Catalysed by 3-oxoacyl-[acyl-carrier-protein] synthase II: MICPUCDRAFT_3199, MICPUCDRAFT_35193, MICPUCDRAFT_49639, MICPUCDRAFT_59921.
2) Acetoacetyl-[acp] => (3R)-3-Hydroxybutanoyl-[acyl-carrier protein]. (3R)-3-Hydroxybutanoyl-[acyl-carrier protein] + NADP+ <=> Acetoacetyl-[acp] + NADPH + H+ (R04533, EC 1.1.1.100). Catalysed by 3-oxoacyl-[acyl-carrier protein] reductase: MICPUCDRAFT_55323.
3) (3R)-3-Hydroxybutanoyl-[acyl-carrier protein] => But-2-enoyl-[acyl-carrier protein]. (3R)-3-Hydroxybutanoyl-[acyl-carrier protein] <=> But-2-enoyl-[acyl-carrier protein] + H2O (R04428, EC 4.2.1.59). Catalysed by 3-hydroxyacyl-[acyl-carrier-protein] dehydratase: MICPUCDRAFT_7220.
4) But-2-enoyl-[acyl-carrier protein] => Butyryl-[acp]. Butyryl-[acp] + NAD+ <=> But-2-enoyl-[acyl-carrier protein] + NADH + H+ (R04429, EC 1.3.1.9). Catalysed by enoyl-[acyl-carrier protein] reductase I: MICPUCDRAFT_28287. Alternatively: Butyryl-[acp] + NADP+ <=> But-2-enoyl-[acyl-carrier protein] + NADPH + H+ (R04430, EC 1.3.1.10, 1.3.1.-). Catalysed by enoyl-[acyl-carrier protein] reductase I: MICPUCDRAFT_28287; mitochondrial enoyl-[acyl-carrier protein] reductase / trans-2-enoyl-CoA reductase: MICPUCDRAFT_4292, MICPUCDRAFT_4722.
5) Butyryl-[acp] + Malonyl-[acyl-carrier protein] => 3-Oxohexanoyl-[acp]. Butyryl-[acp] + Malonyl-[acyl-carrier protein] <=> 3-Oxohexanoyl-[acp] + CO2 + Acyl-carrier protein (R04952, EC 2.3.1.179). Catalysed by 3-oxoacyl-[acyl-carrier-protein] synthase II: MICPUCDRAFT_3199, MICPUCDRAFT_35193, MICPUCDRAFT_49639, MICPUCDRAFT_59921.
6) 3-Oxohexanoyl-[acp] => (3R)-3-Hydroxyhexanoyl-[acyl-carrier protein]. (3R)-3-Hydroxyhexanoyl-[acyl-carrier protein] + NADP+ <=> 3-Oxohexanoyl-[acp] + NADPH + H+ (R04953, EC 1.1.1.100). Catalysed by 3-oxoacyl-[acyl-carrier protein] reductase: MICPUCDRAFT_55323.
7) (3R)-3-Hydroxyhexanoyl-[acyl-carrier protein] => trans-Hex-2-enoyl-[acp]. (3R)-3-Hydroxyhexanoyl-[acyl-carrier protein] <=> trans-Hex-2-enoyl-[acp] + H2O (R04954, EC 4.2.1.59). Catalysed by 3-hydroxyacyl-[acyl-carrier-protein] dehydratase: MICPUCDRAFT_7220.
8) trans-Hex-2-enoyl-[acp] => Hexanoyl-[acp]. Hexanoyl-[acp] + NAD+ <=> trans-Hex-2-enoyl-[acp] + NADH + H+ (R04955, EC 1.3.1.9). Catalysed by enoyl-[acyl-carrier protein] reductase I: MICPUCDRAFT_28287. Alternatively: Hexanoyl-[acp] + NADP+ <=> trans-Hex-2-enoyl-[acp] + NADPH + H+ (R04956, EC 1.3.1.10, 1.3.1.-). Catalysed by enoyl-[acyl-carrier protein] reductase I: MICPUCDRAFT_28287; mitochondrial enoyl-[acyl-carrier protein] reductase / trans-2-enoyl-CoA reductase: MICPUCDRAFT_4292, MICPUCDRAFT_4722.
9) Hexanoyl-[acp] + Malonyl-[acyl-carrier protein] => 3-Oxooctanoyl-[acp]. Hexanoyl-[acp] + Malonyl-[acyl-carrier protein] <=> 3-Oxooctanoyl-[acp] + CO2 + Acyl-carrier protein (R04957, EC 2.3.1.179). Catalysed by 3-oxoacyl-[acyl-carrier-protein] synthase II: MICPUCDRAFT_3199, MICPUCDRAFT_35193, MICPUCDRAFT_49639, MICPUCDRAFT_59921.
10) 3-Oxooctanoyl-[acp] => (3R)-3-Hydroxyoctanoyl-[acyl-carrier protein]. (3R)-3-Hydroxyoctanoyl-[acyl-carrier protein] + NADP+ <=> 3-Oxooctanoyl-[acp] + NADPH + H+ (R04536, EC 1.1.1.100). Catalysed by 3-oxoacyl-[acyl-carrier protein] reductase: MICPUCDRAFT_55323.
11) (3R)-3-Hydroxyoctanoyl-[acyl-carrier protein] => trans-Oct-2-enoyl-[acp]. (3R)-3-Hydroxyoctanoyl-[acyl-carrier protein] <=> trans-Oct-2-enoyl-[acp] + H2O (R04537, EC 4.2.1.59). Catalysed by 3-hydroxyacyl-[acyl-carrier-protein] dehydratase: MICPUCDRAFT_7220.
12) trans-Oct-2-enoyl-[acp] => Octanoyl-[acp]. Octanoyl-[acp] + NAD+ <=> trans-Oct-2-enoyl-[acp] + NADH + H+ (R04958, EC 1.3.1.9). Catalysed by enoyl-[acyl-carrier protein] reductase I: MICPUCDRAFT_28287. Alternatively: Octanoyl-[acp] + NADP+ <=> trans-Oct-2-enoyl-[acp] + NADPH + H+ (R04959, EC 1.3.1.10, 1.3.1.-). Catalysed by enoyl-[acyl-carrier protein] reductase I: MICPUCDRAFT_28287; mitochondrial enoyl-[acyl-carrier protein] reductase / trans-2-enoyl-CoA reductase: MICPUCDRAFT_4292, MICPUCDRAFT_4722.
13) Octanoyl-[acp] + Malonyl-[acyl-carrier protein] => 3-Oxodecanoyl-[acp]. Octanoyl-[acp] + Malonyl-[acyl-carrier protein] <=> 3-Oxodecanoyl-[acp] + CO2 + Acyl-carrier protein (R04960, EC 2.3.1.179). Catalysed by 3-oxoacyl-[acyl-carrier-protein] synthase II: MICPUCDRAFT_3199, MICPUCDRAFT_35193, MICPUCDRAFT_49639, MICPUCDRAFT_59921.
14) 3-Oxodecanoyl-[acp] => (3R)-3-Hydroxydecanoyl-[acyl-carrier protein]. (3R)-3-Hydroxydecanoyl-[acyl-carrier protein] + NADP+ <=> 3-Oxodecanoyl-[acp] + NADPH (R04534, EC 1.1.1.100). Catalysed by 3-oxoacyl-[acyl-carrier protein] reductase: MICPUCDRAFT_55323.
15) (3R)-3-Hydroxydecanoyl-[acyl-carrier protein] => trans-Dec-2-enoyl-[acp]. (3R)-3-Hydroxydecanoyl-[acyl-carrier protein] <=> trans-Dec-2-enoyl-[acp] + H2O (R04535, EC 4.2.1.59). Catalysed by 3-hydroxyacyl-[acyl-carrier-protein] dehydratase: MICPUCDRAFT_7220.
16) trans-Dec-2-enoyl-[acp] => Decanoyl-[acp]. Decanoyl-[acp] + NAD+ <=> trans-Dec-2-enoyl-[acp] + NADH + H+ (R04961, EC 1.3.1.9). Catalysed by enoyl-[acyl-carrier protein] reductase I: MICPUCDRAFT_28287. Alternatively: Decanoyl-[acp] + NADP+ <=> trans-Dec-2-enoyl-[acp] + NADPH + H+ (R04962, EC 1.3.1.10, 1.3.1.-). Catalysed by enoyl-[acyl-carrier protein] reductase I: MICPUCDRAFT_28287; mitochondrial enoyl-[acyl-carrier protein] reductase / trans-2-enoyl-CoA reductase: MICPUCDRAFT_4292, MICPUCDRAFT_4722.
17) Decanoyl-[acp] + Malonyl-[acyl-carrier protein] => 3-Oxododecanoyl-[acp]. Decanoyl-[acp] + Malonyl-[acyl-carrier protein] <=> 3-Oxododecanoyl-[acp] + CO2 + Acyl-carrier protein (R04963, EC 2.3.1.179). Catalysed by 3-oxoacyl-[acyl-carrier-protein] synthase II: MICPUCDRAFT_3199, MICPUCDRAFT_35193, MICPUCDRAFT_49639, MICPUCDRAFT_59921.
18) 3-Oxododecanoyl-[acp] => (3R)-3-Hydroxydodecanoyl-[acyl-carrier protein]. (3R)-3-Hydroxydodecanoyl-[acyl-carrier protein] + NADP+ <=> 3-Oxododecanoyl-[acp] + NADPH + H+ (R04964, EC 1.1.1.100). Catalysed by 3-oxoacyl-[acyl-carrier protein] reductase: MICPUCDRAFT_55323.
19) (3R)-3-Hydroxydodecanoyl-[acyl-carrier protein] => trans-Dodec-2-enoyl-[acp]. (3R)-3-Hydroxydodecanoyl-[acyl-carrier protein] <=> trans-Dodec-2-enoyl-[acp] + H2O (R04965, EC 4.2.1.59). Catalysed by 3-hydroxyacyl-[acyl-carrier-protein] dehydratase: MICPUCDRAFT_7220.
20) trans-Dodec-2-enoyl-[acp] => Dodecanoyl-[acyl-carrier protein]. Dodecanoyl-[acyl-carrier protein] + NAD+ <=> trans-Dodec-2-enoyl-[acp] + NADH + H+ (R04724, EC 1.3.1.9). Catalysed by enoyl-[acyl-carrier protein] reductase I: MICPUCDRAFT_28287. Alternatively: Dodecanoyl-[acyl-carrier protein] + NADP+ <=> trans-Dodec-2-enoyl-[acp] + NADPH + H+ (R04725, EC 1.3.1.10, 1.3.1.-). Catalysed by enoyl-[acyl-carrier protein] reductase I: MICPUCDRAFT_28287; mitochondrial enoyl-[acyl-carrier protein] reductase / trans-2-enoyl-CoA reductase: MICPUCDRAFT_4292, MICPUCDRAFT_4722.
21) Dodecanoyl-[acyl-carrier protein] + Malonyl-[acyl-carrier protein] => 3-Oxotetradecanoyl-[acp]. Dodecanoyl-[acyl-carrier protein] + Malonyl-[acyl-carrier protein] <=> 3-Oxotetradecanoyl-[acp] + CO2 + Acyl-carrier protein (R04726, EC 2.3.1.179). Catalysed by 3-oxoacyl-[acyl-carrier-protein] synthase II: MICPUCDRAFT_3199, MICPUCDRAFT_35193, MICPUCDRAFT_49639, MICPUCDRAFT_59921.
22) 3-Oxotetradecanoyl-[acp] => (3R)-3-Hydroxytetradecanoyl-[acyl-carrier protein]. (3R)-3-Hydroxytetradecanoyl-[acyl-carrier protein] + NADP+ <=> 3-Oxotetradecanoyl-[acp] + NADPH + H+ (R04566, EC 1.1.1.100). Catalysed by 3-oxoacyl-[acyl-carrier protein] reductase: MICPUCDRAFT_55323.
23) (3R)-3-Hydroxytetradecanoyl-[acyl-carrier protein] => trans-Tetradec-2-enoyl-[acp]. (3R)-3-Hydroxytetradecanoyl-[acyl-carrier protein] <=> trans-Tetradec-2-enoyl-[acp] + H2O (R04568, EC 4.2.1.59). Catalysed by 3-hydroxyacyl-[acyl-carrier-protein] dehydratase: MICPUCDRAFT_7220.
24) trans-Tetradec-2-enoyl-[acp] => Tetradecanoyl-[acp]. Tetradecanoyl-[acp] + NAD+ <=> trans-Tetradec-2-enoyl-[acp] + NADH + H+ (R04966, EC 1.3.1.9). Catalysed by enoyl-[acyl-carrier protein] reductase I: MICPUCDRAFT_28287. Alternatively: Tetradecanoyl-[acp] + NADP+ <=> trans-Tetradec-2-enoyl-[acp] + NADPH + H+ (R04967, EC 1.3.1.10, 1.3.1.-). Catalysed by enoyl-[acyl-carrier protein] reductase I: MICPUCDRAFT_28287; mitochondrial enoyl-[acyl-carrier protein] reductase / trans-2-enoyl-CoA reductase: MICPUCDRAFT_4292, MICPUCDRAFT_4722.
25) Tetradecanoyl-[acp] + Malonyl-[acyl-carrier protein] => 3-Oxohexadecanoyl-[acp]. Tetradecanoyl-[acp] + Malonyl-[acyl-carrier protein] <=> 3-Oxohexadecanoyl-[acp] + CO2 + Acyl-carrier protein (R04968, EC 2.3.1.179). Catalysed by 3-oxoacyl-[acyl-carrier-protein] synthase II: MICPUCDRAFT_3199, MICPUCDRAFT_35193, MICPUCDRAFT_49639, MICPUCDRAFT_59921.
26) 3-Oxohexadecanoyl-[acp] => (3R)-3-Hydroxypalmitoyl-[acyl-carrier protein]. (3R)-3-Hydroxypalmitoyl-[acyl-carrier protein] + NADP+ <=> 3-Oxohexadecanoyl-[acp] + NADPH + H+ (R04543, EC 1.1.1.100). Catalysed by 3-oxoacyl-[acyl-carrier protein] reductase: MICPUCDRAFT_55323.
27) (3R)-3-Hydroxypalmitoyl-[acyl-carrier protein] => trans-Hexadec-2-enoyl-[acp]. (3R)-3-Hydroxypalmitoyl-[acyl-carrier protein] <=> trans-Hexadec-2-enoyl-[acp] + H2O (R04544, EC 4.2.1.59). Catalysed by 3-hydroxyacyl-[acyl-carrier-protein] dehydratase: MICPUCDRAFT_7220.
28) trans-Hexadec-2-enoyl-[acp] => Hexadecanoyl-[acp]. Hexadecanoyl-[acp] + NAD+ <=> trans-Hexadec-2-enoyl-[acp] + NADH + H+ (R04969, EC 1.3.1.9). Catalysed by enoyl-[acyl-carrier protein] reductase I: MICPUCDRAFT_28287. Alternatively: Hexadecanoyl-[acp] + NADP+ <=> trans-Hexadec-2-enoyl-[acp] + NADPH + H+ (R04970, EC 1.3.1.10, 1.3.1.-). Catalysed by enoyl-[acyl-carrier protein] reductase I: MICPUCDRAFT_28287; mitochondrial enoyl-[acyl-carrier protein] reductase / trans-2-enoyl-CoA reductase: MICPUCDRAFT_4292, MICPUCDRAFT_4722.

beta-Oxidation (module M00087, complete in this genome):
1) Palmitoyl-CoA => trans-Hexadec-2-enoyl-CoA. Palmitoyl-CoA + FAD <=> trans-Hexadec-2-enoyl-CoA + FADH2 (R01279, EC 1.3.3.6, 1.3.8.7). Catalysed by acyl-CoA oxidase: MICPUCDRAFT_31340, MICPUCDRAFT_50689; acyl-CoA dehydrogenase: MICPUCDRAFT_55837, MICPUCDRAFT_70897.
2) trans-Hexadec-2-enoyl-CoA <=> (S)-3-Hydroxyhexadecanoyl-CoA. (S)-3-Hydroxyhexadecanoyl-CoA <=> trans-Hexadec-2-enoyl-CoA + H2O (R04738, EC 4.2.1.17). Catalysed by enoyl-CoA hydratase/3-hydroxyacyl-CoA dehydrogenase: MICPUCDRAFT_45151.
3) (S)-3-Hydroxyhexadecanoyl-CoA <=> 3-Oxopalmitoyl-CoA. (S)-3-Hydroxyhexadecanoyl-CoA + NAD+ <=> 3-Oxopalmitoyl-CoA + NADH + H+ (R04737, EC 1.1.1.211, 1.1.1.35). Catalysed by enoyl-CoA hydratase/3-hydroxyacyl-CoA dehydrogenase: MICPUCDRAFT_45151.
4) 3-Oxopalmitoyl-CoA <=> Tetradecanoyl-CoA + Acetyl-CoA. Tetradecanoyl-CoA + Acetyl-CoA <=> CoA + 3-Oxopalmitoyl-CoA (R03991, EC 2.3.1.16). Catalysed by acetyl-CoA acyltransferase 1: MICPUCDRAFT_44754.
5) Tetradecanoyl-CoA => trans-Tetradec-2-enoyl-CoA. Tetradecanoyl-CoA + FAD <=> trans-Tetradec-2-enoyl-CoA + FADH2 (R03990, EC 1.3.3.6, 1.3.8.7). Catalysed by acyl-CoA oxidase: MICPUCDRAFT_31340, MICPUCDRAFT_50689; acyl-CoA dehydrogenase: MICPUCDRAFT_55837, MICPUCDRAFT_70897.
6) trans-Tetradec-2-enoyl-CoA <=> (S)-3-Hydroxytetradecanoyl-CoA. (S)-3-Hydroxytetradecanoyl-CoA <=> trans-Tetradec-2-enoyl-CoA + H2O (R04740, EC 4.2.1.17). Catalysed by enoyl-CoA hydratase/3-hydroxyacyl-CoA dehydrogenase: MICPUCDRAFT_45151.
7) (S)-3-Hydroxytetradecanoyl-CoA <=> 3-Oxotetradecanoyl-CoA. (S)-3-Hydroxytetradecanoyl-CoA + NAD+ <=> 3-Oxotetradecanoyl-CoA + NADH (R04739, EC 1.1.1.211, 1.1.1.35). Catalysed by enoyl-CoA hydratase/3-hydroxyacyl-CoA dehydrogenase: MICPUCDRAFT_45151.
8) 3-Oxotetradecanoyl-CoA <=> Lauroyl-CoA + Acetyl-CoA. Lauroyl-CoA + Acetyl-CoA <=> CoA + 3-Oxotetradecanoyl-CoA (R03858, EC 2.3.1.16). Catalysed by acetyl-CoA acyltransferase 1: MICPUCDRAFT_44754.
9) Lauroyl-CoA => 2-trans-Dodecenoyl-CoA. Lauroyl-CoA + FAD <=> 2-trans-Dodecenoyl-CoA + FADH2 (R03857, EC 1.3.3.6, 1.3.8.7). Catalysed by acyl-CoA oxidase: MICPUCDRAFT_31340, MICPUCDRAFT_50689; acyl-CoA dehydrogenase: MICPUCDRAFT_55837, MICPUCDRAFT_70897.
10) 2-trans-Dodecenoyl-CoA <=> (S)-3-Hydroxydodecanoyl-CoA. (S)-3-Hydroxydodecanoyl-CoA <=> 2-trans-Dodecenoyl-CoA + H2O (R04170, EC 4.2.1.17). Catalysed by enoyl-CoA hydratase/3-hydroxyacyl-CoA dehydrogenase: MICPUCDRAFT_45151.
11) (S)-3-Hydroxydodecanoyl-CoA <=> 3-Oxododecanoyl-CoA. (S)-3-Hydroxydodecanoyl-CoA + NAD+ <=> 3-Oxododecanoyl-CoA + NADH + H+ (R04741, EC 1.1.1.211, 1.1.1.35). Catalysed by enoyl-CoA hydratase/3-hydroxyacyl-CoA dehydrogenase: MICPUCDRAFT_45151.
12) 3-Oxododecanoyl-CoA <=> Decanoyl-CoA + Acetyl-CoA. Decanoyl-CoA + Acetyl-CoA <=> CoA + 3-Oxododecanoyl-CoA (R04742, EC 2.3.1.16). Catalysed by acetyl-CoA acyltransferase 1: MICPUCDRAFT_44754.
13) Decanoyl-CoA => trans-Dec-2-enoyl-CoA. Decanoyl-CoA + FAD <=> trans-Dec-2-enoyl-CoA + FADH2 (R04754, EC 1.3.3.6, 1.3.8.7). Catalysed by acyl-CoA oxidase: MICPUCDRAFT_31340, MICPUCDRAFT_50689; acyl-CoA dehydrogenase: MICPUCDRAFT_55837, MICPUCDRAFT_70897.
14) trans-Dec-2-enoyl-CoA <=> (S)-Hydroxydecanoyl-CoA. (S)-Hydroxydecanoyl-CoA <=> trans-Dec-2-enoyl-CoA + H2O (R04744, EC 4.2.1.17). Catalysed by enoyl-CoA hydratase/3-hydroxyacyl-CoA dehydrogenase: MICPUCDRAFT_45151.
15) (S)-Hydroxydecanoyl-CoA <=> 3-Oxodecanoyl-CoA. (S)-Hydroxydecanoyl-CoA + NAD+ <=> 3-Oxodecanoyl-CoA + NADH + H+ (R04743, EC 1.1.1.211, 1.1.1.35). Catalysed by enoyl-CoA hydratase/3-hydroxyacyl-CoA dehydrogenase: MICPUCDRAFT_45151.
16) 3-Oxodecanoyl-CoA <=> Octanoyl-CoA + Acetyl-CoA. Octanoyl-CoA + Acetyl-CoA <=> CoA + 3-Oxodecanoyl-CoA (R03778, EC 2.3.1.16). Catalysed by acetyl-CoA acyltransferase 1: MICPUCDRAFT_44754.
17) Octanoyl-CoA => trans-Oct-2-enoyl-CoA. Octanoyl-CoA + FAD <=> trans-Oct-2-enoyl-CoA + FADH2 (R03777, EC 1.3.3.6, 1.3.8.7). Catalysed by acyl-CoA oxidase: MICPUCDRAFT_31340, MICPUCDRAFT_50689; acyl-CoA dehydrogenase: MICPUCDRAFT_55837, MICPUCDRAFT_70897.
18) trans-Oct-2-enoyl-CoA <=> (S)-3-Hydroxyoctanoyl-CoA. (S)-3-Hydroxyoctanoyl-CoA <=> trans-Oct-2-enoyl-CoA + H2O (R04746, EC 4.2.1.17). Catalysed by enoyl-CoA hydratase/3-hydroxyacyl-CoA dehydrogenase: MICPUCDRAFT_45151.
19) (S)-3-Hydroxyoctanoyl-CoA <=> 3-Oxooctanoyl-CoA. (S)-3-Hydroxyoctanoyl-CoA + NAD+ <=> 3-Oxooctanoyl-CoA + NADH + H+ (R04745, EC 1.1.1.211, 1.1.1.35). Catalysed by enoyl-CoA hydratase/3-hydroxyacyl-CoA dehydrogenase: MICPUCDRAFT_45151.
20) 3-Oxooctanoyl-CoA <=> Hexanoyl-CoA + Acetyl-CoA. Hexanoyl-CoA + Acetyl-CoA <=> CoA + 3-Oxooctanoyl-CoA (R04747, EC 2.3.1.16). Catalysed by acetyl-CoA acyltransferase 1: MICPUCDRAFT_44754.
21) Hexanoyl-CoA => trans-Hex-2-enoyl-CoA. Hexanoyl-CoA + FAD <=> trans-Hex-2-enoyl-CoA + FADH2 (R04751, EC 1.3.3.6, 1.3.8.7). Catalysed by acyl-CoA oxidase: MICPUCDRAFT_31340, MICPUCDRAFT_50689; acyl-CoA dehydrogenase: MICPUCDRAFT_55837, MICPUCDRAFT_70897.
22) trans-Hex-2-enoyl-CoA <=> (S)-Hydroxyhexanoyl-CoA. (S)-Hydroxyhexanoyl-CoA <=> trans-Hex-2-enoyl-CoA + H2O (R04749, EC 4.2.1.17). Catalysed by enoyl-CoA hydratase/3-hydroxyacyl-CoA dehydrogenase: MICPUCDRAFT_45151.
23) (S)-Hydroxyhexanoyl-CoA <=> 3-Oxohexanoyl-CoA. (S)-Hydroxyhexanoyl-CoA + NAD+ <=> 3-Oxohexanoyl-CoA + NADH + H+ (R04748, EC 1.1.1.211, 1.1.1.35). Catalysed by enoyl-CoA hydratase/3-hydroxyacyl-CoA dehydrogenase: MICPUCDRAFT_45151.
24) 3-Oxohexanoyl-CoA <=> Butanoyl-CoA + Acetyl-CoA. Acetyl-CoA + Butanoyl-CoA <=> CoA + 3-Oxohexanoyl-CoA (R01177, EC 2.3.1.16). Catalysed by acetyl-CoA acyltransferase 1: MICPUCDRAFT_44754.
25) Butanoyl-CoA <=> Crotonoyl-CoA. Butanoyl-CoA + FAD <=> FADH2 + Crotonoyl-CoA (R01175, EC 1.3.3.6, 1.3.8.7). Catalysed by acyl-CoA oxidase: MICPUCDRAFT_31340, MICPUCDRAFT_50689; acyl-CoA dehydrogenase: MICPUCDRAFT_55837, MICPUCDRAFT_70897.
26) Crotonoyl-CoA <=> (S)-3-Hydroxybutanoyl-CoA. (S)-3-Hydroxybutanoyl-CoA <=> Crotonoyl-CoA + H2O (R03026, EC 4.2.1.17). Catalysed by enoyl-CoA hydratase/3-hydroxyacyl-CoA dehydrogenase: MICPUCDRAFT_45151.
27) (S)-3-Hydroxybutanoyl-CoA <=> Acetoacetyl-CoA. (S)-3-Hydroxybutanoyl-CoA + NAD+ <=> Acetoacetyl-CoA + NADH + H+ (R01975, EC 1.1.1.35). Catalysed by enoyl-CoA hydratase/3-hydroxyacyl-CoA dehydrogenase: MICPUCDRAFT_45151.
28) Acetoacetyl-CoA <=> Acetyl-CoA. 2 Acetyl-CoA <=> CoA + Acetoacetyl-CoA (R00238, EC 2.3.1.16). Catalysed by acetyl-CoA acyltransferase 1: MICPUCDRAFT_44754.

Fatty acid biosynthesis, initiation (module M00082, complete in this genome):
1) Acetyl-CoA => Malonyl-CoA. ATP + Acetyl-CoA + HCO3- <=> ADP + Orthophosphate + Malonyl-CoA (R00742, EC 6.4.1.2). Catalysed by acetyl-CoA carboxylase / biotin carboxylase 1: MICPUCDRAFT_31755.
2) Malonyl-CoA => Malonyl-[acyl-carrier protein]. Malonyl-CoA + Acyl-carrier protein <=> CoA + Malonyl-[acyl-carrier protein] (R01626, EC 2.3.1.39). Catalysed by [acyl-carrier-protein] S-malonyltransferase: MICPUCDRAFT_52886, FABD (MICPUCDRAFT_70649).
3) From the substrate of step 1: Acetyl-CoA => Acetyl-[acyl-carrier protein]. Reaction R01624. No gene is listed for this step.
4) Acetyl-[acyl-carrier protein] + Malonyl-[acyl-carrier protein] => Acetoacetyl-[acp]. Reaction R04355 (MICPUCDRAFT_3199, MICPUCDRAFT_35193, MICPUCDRAFT_49639, MICPUCDRAFT_59921), as in step 1 of module M00083.
  Alternative to steps 3-4: Acetyl-CoA + Malonyl-[acyl-carrier protein] => Acetoacetyl-[acp]. Acetyl-CoA + Malonyl-[acyl-carrier protein] <=> Acetoacetyl-[acp] + CoA + CO2 (R10707, EC 2.3.1.180). Catalysed by 3-oxoacyl-[acyl-carrier-protein] synthase III: MICPUCDRAFT_34466.

beta-Oxidation, peroxisome, VLCFA (module M00861, partly present):
1) (6Z,9Z,12Z,15Z,18Z,21Z)-Tetracosahexaenoyl-CoA => (2E,6Z,9Z,12Z,15Z,18Z,21Z)-Tetracosaheptaenoyl-CoA. (6Z,9Z,12Z,15Z,18Z,21Z)-Tetracosahexaenoyl-CoA + Oxygen <=> (2E,6Z,9Z,12Z,15Z,18Z,21Z)-Tetracosaheptaenoyl-CoA + Hydrogen peroxide (R07934, EC 1.3.3.6). Catalysed by acyl-CoA oxidase: MICPUCDRAFT_31340, MICPUCDRAFT_50689.
2) (2E,6Z,9Z,12Z,15Z,18Z,21Z)-Tetracosaheptaenoyl-CoA => (3R,6Z,9Z,12Z,15Z,18Z,21Z)-3-Hydroxytetracosahexaenoyl-CoA. Reaction R07935. No gene is listed for this step.
3) (3R,6Z,9Z,12Z,15Z,18Z,21Z)-3-Hydroxytetracosahexaenoyl-CoA => (6Z,9Z,12Z,15Z,18Z,21Z)-3-Oxotetracosahexaenoyl-CoA. Reaction R07936. No gene is listed for this step.
4) (6Z,9Z,12Z,15Z,18Z,21Z)-3-Oxotetracosahexaenoyl-CoA => (4Z,7Z,10Z,13Z,16Z,19Z)-Docosahexaenoyl-CoA. (4Z,7Z,10Z,13Z,16Z,19Z)-Docosahexaenoyl-CoA + Acetyl-CoA <=> CoA + (6Z,9Z,12Z,15Z,18Z,21Z)-3-Oxotetracosahexaenoyl-CoA (R07937, EC 2.3.1.16). Catalysed by acetyl-CoA acyltransferase 1: MICPUCDRAFT_44754.
5) New starting compound: (6Z,9Z,12Z,15Z,18Z)-Tetracosapentaenoyl-CoA => (2E,6Z,9Z,12Z,15Z,18Z)-Tetracosahexaenoyl-CoA. (6Z,9Z,12Z,15Z,18Z)-Tetracosapentaenoyl-CoA + Oxygen <=> (2E,6Z,9Z,12Z,15Z,18Z)-Tetracosahexaenoyl-CoA + Hydrogen peroxide (R07950, EC 1.3.3.6). Catalysed by acyl-CoA oxidase: MICPUCDRAFT_31340, MICPUCDRAFT_50689.
6) (2E,6Z,9Z,12Z,15Z,18Z)-Tetracosahexaenoyl-CoA => (3R,6Z,9Z,12Z,15Z,18Z)-3-Hydroxytetracosapentaenoyl-CoA. Reaction R07951. No gene is listed for this step.
7) (3R,6Z,9Z,12Z,15Z,18Z)-3-Hydroxytetracosapentaenoyl-CoA => (6Z,9Z,12Z,15Z,18Z)-3-Oxotetracosapentaenoyl-CoA. Reaction R07952. No gene is listed for this step.
8) (6Z,9Z,12Z,15Z,18Z)-3-Oxotetracosapentaenoyl-CoA => (4Z,7Z,10Z,13Z,16Z)-Docosapentaenoyl-CoA. (4Z,7Z,10Z,13Z,16Z)-Docosapentaenoyl-CoA + Acetyl-CoA <=> CoA + (6Z,9Z,12Z,15Z,18Z)-3-Oxotetracosapentaenoyl-CoA (R07953, EC 2.3.1.16). Catalysed by acetyl-CoA acyltransferase 1: MICPUCDRAFT_44754.

Further reactions:
  trans-Hex-2-enoyl-CoA => Hexanoyl-CoA. trans-Hex-2-enoyl-CoA + NADPH + H+ <=> Hexanoyl-CoA + NADP+ (R06985, EC 1.3.1.38). Catalysed by mitochondrial enoyl-[acyl-carrier protein] reductase / trans-2-enoyl-CoA reductase: MICPUCDRAFT_4292, MICPUCDRAFT_4722.
  trans-Oct-2-enoyl-CoA => Octanoyl-CoA. Octanoyl-CoA + NADP+ <=> trans-Oct-2-enoyl-CoA + NADPH + H+ (R03776, EC 1.3.1.38). Catalysed by mitochondrial enoyl-[acyl-carrier protein] reductase / trans-2-enoyl-CoA reductase: MICPUCDRAFT_4292, MICPUCDRAFT_4722.
  trans-Dec-2-enoyl-CoA => Decanoyl-CoA. Decanoyl-CoA + NADP+ <=> trans-Dec-2-enoyl-CoA + NADPH + H+ (R04753, EC 1.3.1.38). Catalysed by mitochondrial enoyl-[acyl-carrier protein] reductase / trans-2-enoyl-CoA reductase: MICPUCDRAFT_4292, MICPUCDRAFT_4722.
  2-trans-Dodecenoyl-CoA => Lauroyl-CoA. Lauroyl-CoA + NADP+ <=> 2-trans-Dodecenoyl-CoA + NADPH + H+ (R03856, EC 1.3.1.38). Catalysed by mitochondrial enoyl-[acyl-carrier protein] reductase / trans-2-enoyl-CoA reductase: MICPUCDRAFT_4292, MICPUCDRAFT_4722.
  trans-Tetradec-2-enoyl-CoA => Tetradecanoyl-CoA. Tetradecanoyl-CoA + NADP+ <=> trans-Tetradec-2-enoyl-CoA + NADPH + H+ (R03989, EC 1.3.1.38). Catalysed by mitochondrial enoyl-[acyl-carrier protein] reductase / trans-2-enoyl-CoA reductase: MICPUCDRAFT_4292, MICPUCDRAFT_4722.
  trans-Hexadec-2-enoyl-CoA => Palmitoyl-CoA. Palmitoyl-CoA + NADP+ <=> trans-Hexadec-2-enoyl-CoA + NADPH + H+ (R01278, EC 1.3.1.38). Catalysed by mitochondrial enoyl-[acyl-carrier protein] reductase / trans-2-enoyl-CoA reductase: MICPUCDRAFT_4292, MICPUCDRAFT_4722.
  Hexadecanoic acid => Palmitoyl-CoA. ATP + Hexadecanoic acid + CoA <=> AMP + Palmitoyl-CoA + Diphosphate (R01280, EC 6.2.1.3). Catalysed by long-chain-fatty-acid---CoA ligase: MICPUCDRAFT_46244; long-chain-fatty-acid---CoA ligase: MICPUCDRAFT_28137.
  Hexadecanoyl-[acp] => 3-Oxostearoyl-[acp]. Hexadecanoyl-[acp] + Malonyl-[acyl-carrier protein] <=> 3-Oxostearoyl-[acp] + Acyl-carrier protein + CO2 (R07762, EC 2.3.1.179). Catalysed by 3-oxoacyl-[acyl-carrier-protein] synthase II: MICPUCDRAFT_3199, MICPUCDRAFT_35193, MICPUCDRAFT_49639, MICPUCDRAFT_59921.
  3-Oxostearoyl-[acp] => (3R)-3-Hydroxyoctadecanoyl-[acyl-carrier protein]. 3-Oxostearoyl-[acp] + NADPH + H+ <=> (3R)-3-Hydroxyoctadecanoyl-[acyl-carrier protein] + NADP+ (R07763, EC 1.1.1.100). Catalysed by 3-oxoacyl-[acyl-carrier protein] reductase: MICPUCDRAFT_55323.
  (3R)-3-Hydroxyoctadecanoyl-[acyl-carrier protein] => (2E)-Octadecenoyl-[acp]. (3R)-3-Hydroxyoctadecanoyl-[acyl-carrier protein] <=> (2E)-Octadecenoyl-[acp] + H2O (R07764, EC 2.3.1.-, 4.2.1.-). Catalysed by 3-hydroxyacyl-[acyl-carrier-protein] dehydratase: MICPUCDRAFT_7220.
  (2E)-Octadecenoyl-[acp] => Octadecanoyl-[acyl-carrier protein]. (2E)-Octadecenoyl-[acp] + NADH + H+ <=> Octadecanoyl-[acyl-carrier protein] + NAD+ (R07765, EC 1.3.1.9). Catalysed by enoyl-[acyl-carrier protein] reductase I: MICPUCDRAFT_28287.
  Links Octadecanoyl-[acyl-carrier protein] and Oleoyl-[acyl-carrier protein]. Octadecanoyl-[acyl-carrier protein] + 2 Reduced ferredoxin + Oxygen + 2 H+ <=> Oleoyl-[acyl-carrier protein] + 2 Oxidized ferredoxin + 2 H2O (R03370, EC 1.14.19.2). Catalysed by acyl-[acyl-carrier protein] desaturase: MICPUCDRAFT_45722.
  Palmitoyl-CoA => Hexadecanoic acid. Palmitoyl-CoA + H2O <=> CoA + Hexadecanoic acid (R01274, EC 3.1.2.22). Catalysed by palmitoyl-protein thioesterase: PPT (MICPUCDRAFT_33221).
  3-Hydroxyoctadecanoyl-CoA => (2E)-Octadecenoyl-CoA. 3-Hydroxyoctadecanoyl-CoA <=> (2E)-Octadecenoyl-CoA + H2O (R07760, EC 4.2.1.134). Catalysed by very-long-chain (3R)-3-hydroxyacyl-CoA dehydratase: MICPUCDRAFT_44656, MICPUCDRAFT_58952.
  (2E)-Octadecenoyl-CoA => Stearoyl-CoA. (2E)-Octadecenoyl-CoA + NADPH + H+ <=> Stearoyl-CoA + NADP+ (R07761, EC 1.3.1.93). Catalysed by very-long-chain enoyl-CoA reductase: MICPUCDRAFT_49391.
  Links Stearoyl-CoA and Oleoyl-CoA. Stearoyl-CoA + 2 Ferrocytochrome b5 + Oxygen + 2 H+ <=> Oleoyl-CoA + 2 Ferricytochrome b5 + 2 H2O (R02222, EC 1.14.19.1). Catalysed by stearoyl-CoA desaturase (Delta-9 desaturase): MICPUCDRAFT_4458.
  Linoleoyl-CoA => gamma-Linolenoyl-CoA. Linoleoyl-CoA + 2 Ferrocytochrome b5 + Oxygen + 2 H+ <=> gamma-Linolenoyl-CoA + 2 Ferricytochrome b5 + 2 H2O (R03814, EC 1.14.19.3). Catalysed by acyl-CoA 6-desaturase (Delta-6 desaturase): MICPUCDRAFT_32578.
  (9Z,12Z,15Z)-Octadecatrienoyl-CoA => (6Z,9Z,12Z,15Z)-Octadecatetraenoyl-CoA. (9Z,12Z,15Z)-Octadecatrienoyl-CoA + 2 Ferrocytochrome b5 + Oxygen + 2 H+ <=> (6Z,9Z,12Z,15Z)-Octadecatetraenoyl-CoA + 2 Ferricytochrome b5 + 2 H2O (R07933, EC 1.14.19.3). Catalysed by acyl-CoA 6-desaturase (Delta-6 desaturase): MICPUCDRAFT_32578.
  Oleoyl-CoA => (6Z,9Z)-Octadecadienoyl-CoA. Oleoyl-CoA + 2 Ferrocytochrome b5 + Oxygen + 2 H+ <=> (6Z,9Z)-Octadecadienoyl-CoA + 2 Ferricytochrome b5 + 2 H2O (R12167, EC 1.14.19.3). Catalysed by acyl-CoA 6-desaturase (Delta-6 desaturase): MICPUCDRAFT_32578.
  (9Z,12Z,15Z,18Z,21Z)-Tetracosapentaenoyl-CoA => (6Z,9Z,12Z,15Z,18Z,21Z)-Tetracosahexaenoyl-CoA. (9Z,12Z,15Z,18Z,21Z)-Tetracosapentaenoyl-CoA + 2 Ferrocytochrome b5 + Oxygen + 2 H+ <=> (6Z,9Z,12Z,15Z,18Z,21Z)-Tetracosahexaenoyl-CoA + 2 Ferricytochrome b5 + 2 H2O (R11110, EC 1.14.19.3). Catalysed by acyl-CoA 6-desaturase (Delta-6 desaturase): MICPUCDRAFT_32578.
  (9Z,12Z,15Z,18Z)-Tetracosatetraenoyl-CoA => (6Z,9Z,12Z,15Z,18Z)-Tetracosapentaenoyl-CoA. (9Z,12Z,15Z,18Z)-Tetracosatetraenoyl-CoA + 2 Ferrocytochrome b5 + Oxygen + 2 H+ <=> (6Z,9Z,12Z,15Z,18Z)-Tetracosapentaenoyl-CoA + 2 Ferricytochrome b5 + 2 H2O (R11111, EC 1.14.19.3). Catalysed by acyl-CoA 6-desaturase (Delta-6 desaturase): MICPUCDRAFT_32578.
  Icosenoyl-CoA => (8Z,11Z)-Icosadienoyl-CoA. Icosenoyl-CoA + 2 Ferrocytochrome b5 + Oxygen + 2 H+ <=> (8Z,11Z)-Icosadienoyl-CoA + 2 Ferricytochrome b5 + 2 H2O (R12168, EC 1.14.19.3). Catalysed by acyl-CoA 6-desaturase (Delta-6 desaturase): MICPUCDRAFT_32578.
  (11Z,14Z,17Z)-Icosatrienoyl-CoA => (8Z,11Z,14Z,17Z)-Icosatetraenoyl-CoA. (11Z,14Z,17Z)-Icosatrienoyl-CoA + 2 Ferrocytochrome b5 + Oxygen + 2 H+ <=> (8Z,11Z,14Z,17Z)-Icosatetraenoyl-CoA + 2 Ferricytochrome b5 + 2 H2O (R12170, EC 1.14.19.3). Catalysed by acyl-CoA 6-desaturase (Delta-6 desaturase): MICPUCDRAFT_32578.
  (11Z,14Z)-Icosadienoyl-CoA => 8,11,14-Eicosatrienoyl-CoA. (11Z,14Z)-Icosadienoyl-CoA + 2 Ferrocytochrome b5 + Oxygen + 2 H+ <=> 8,11,14-Eicosatrienoyl-CoA + 2 Ferricytochrome b5 + 2 H2O (R12171, EC 1.14.19.3). Catalysed by acyl-CoA 6-desaturase (Delta-6 desaturase): MICPUCDRAFT_32578.
  Malonate => Malonyl-CoA. ATP + Malonate + CoA <=> AMP + Diphosphate + Malonyl-CoA (R12300, EC 6.2.1.76, 6.2.1.-). Catalysed by malonyl-CoA/methylmalonyl-CoA synthetase: MICPUCDRAFT_24314, MICPUCDRAFT_52797.

Other genes on the map:
  MICPUCDRAFT_40609: uncharacterized protein [K10249; EC 2.3.1.199]
  MICPUCDRAFT_6532: uncharacterized protein [K10249; EC 2.3.1.199]

Modules complete in this genome:
  beta-Oxidation, acyl-CoA synthesis (M00086)
  Fatty acid biosynthesis, initiation (M00082)
  Fatty acid biosynthesis, elongation (M00083)
  beta-Oxidation (M00087)
